# Metabolic pathways - Solea solea (common sole) (part 3 of 13)
KEGG pathway ssoe01100
Organism: Solea solea (common sole) (Eukaryotes > Animals > Fishes > other Teleostei)
Projected from a reference pathway through KEGG orthologs, so not all of it need apply to this organism.

Adenine ribonucleotide degradation, AMP => Urate (module M00958, complete in this genome):
Step 3: From the substrate of step 1: AMP <=> Adenosine. AMP + H2O <=> Adenosine + Orthophosphate (R00183, EC 3.1.3.5). Catalysed by 5'-nucleotidase: 131443665, 131444353, nt5c2l1, nt5c1aa, 131448203, nt5c2b, nt5c2a; 5'-nucleotidase: nt5e.
Step 4: Adenosine <=> Inosine. Adenosine + H2O <=> Inosine + Ammonia (R01560, EC 3.5.4.4). Catalysed by adenosine deaminase: ada (131469103); purine-nucleoside/S-methyl-5'-thioadenosine phosphorylase / adenosine deaminase: lacc1; adenosine deaminase CECR1: ada2b (131456116), ada2a (131470512).
Step 5: Inosine <=> Hypoxanthine. Inosine + Orthophosphate <=> Hypoxanthine + alpha-D-Ribose 1-phosphate (R01863, EC 2.4.2.1). Catalysed by purine-nucleoside phosphorylase: pnp5a (131457033), pnp4a (131460887), pnp6 (131470497), pnp5b (131472599); purine-nucleoside/S-methyl-5'-thioadenosine phosphorylase / adenosine deaminase: lacc1.
Step 6: Hypoxanthine <=> Xanthine. Hypoxanthine + NAD+ + H2O <=> Xanthine + NADH + H+ (R01768, EC 1.17.1.4). Catalysed by xanthine dehydrogenase/oxidase: xdh (131448865). Alternatively: Hypoxanthine + Oxygen + H2O <=> Xanthine + Hydrogen peroxide (R01769, EC 1.17.3.2). Catalysed by xanthine dehydrogenase/oxidase: xdh.
Step 7: Xanthine <=> Urate. Xanthine + NAD+ + H2O <=> Urate + NADH + H+ (R02103, EC 1.17.1.4). Catalysed by xanthine dehydrogenase/oxidase: xdh. Alternatively: Xanthine + H2O + Oxygen <=> Urate + Hydrogen peroxide (R02107, EC 1.17.3.2). Catalysed by xanthine dehydrogenase/oxidase: xdh.

Deoxyribonucleotide biosynthesis, ADP/GDP/CDP/UDP => dATP/dGTP/dCTP/dUTP (module M00053, complete in this genome):
Step 1: ADP <=> dADP. dADP + Thioredoxin disulfide + H2O <=> Thioredoxin + ADP (R02017, EC 1.17.4.1). Catalysed by ribonucleoside-diphosphate reductase subunit M1: 131458088, 131462503; ribonucleoside-diphosphate reductase subunit M2: 131443410, 131443412, rrm2b (131447345).
Step 2: dADP <=> dATP. ATP + dADP <=> ADP + dATP (R01137, EC 2.7.4.6). Catalysed by nucleoside-diphosphate kinase: nme6 (131443126), 131448056, nme7 (131465455), nme3 (131475090), 131475792, nme4 (131475975); adenylate/nucleoside-diphosphate kinase: ak9 (131443925).
Step 3: New starting compound: GDP <=> dGDP. dGDP + Thioredoxin disulfide + H2O <=> GDP + Thioredoxin (R02019, EC 1.17.4.1). Catalysed by ribonucleoside-diphosphate reductase subunit M1: 131458088, 131462503; ribonucleoside-diphosphate reductase subunit M2: 131443410, 131443412, rrm2b.
Step 4: dGDP <=> dGTP. ATP + dGDP <=> ADP + dGTP (R01857, EC 2.7.4.6). Catalysed by nucleoside-diphosphate kinase: nme6, 131448056, nme7, nme3, 131475792, nme4; adenylate/nucleoside-diphosphate kinase: ak9.
Step 5: New starting compound: CDP <=> dCDP. dCDP + Thioredoxin disulfide + H2O <=> Thioredoxin + CDP (R02024, EC 1.17.4.1). Catalysed by ribonucleoside-diphosphate reductase subunit M1: 131458088, 131462503; ribonucleoside-diphosphate reductase subunit M2: 131443410, 131443412, rrm2b.
Step 6: dCDP <=> dCTP. ATP + dCDP <=> ADP + dCTP (R02326, EC 2.7.4.6). Catalysed by nucleoside-diphosphate kinase: nme6, 131448056, nme7, nme3, 131475792, nme4; adenylate/nucleoside-diphosphate kinase: ak9.
Step 7: New starting compound: UDP <=> dUDP. dUDP + Thioredoxin disulfide + H2O <=> Thioredoxin + UDP (R02018, EC 1.17.4.1). Catalysed by ribonucleoside-diphosphate reductase subunit M1: 131458088, 131462503; ribonucleoside-diphosphate reductase subunit M2: 131443410, 131443412, rrm2b.
Step 8: dUDP <=> dUTP. ATP + dUDP <=> ADP + dUTP (R02331, EC 2.7.4.6). Catalysed by nucleoside-diphosphate kinase: nme6, 131448056, nme7, nme3, 131475792, nme4; adenylate/nucleoside-diphosphate kinase: ak9.

Glucuronate pathway (uronate pathway) (module M00014, complete in this genome):
Step 1: UDP-glucose <=> UDP-glucuronate. UDP-glucose + H2O + 2 NAD+ <=> UDP-glucuronate + 2 NADH + 2 H+ (R00286, EC 1.1.1.22). Catalysed by UDPglucose 6-dehydrogenase: ugdh (131466667).
Step 2: UDP-glucuronate <=> beta-D-Glucuronoside. UDP-glucuronate + ROH <=> UDP + beta-D-Glucuronoside (R01383, EC 2.4.1.17). Catalysed by glucuronosyltransferase: 131446472, 131448477, 131454639, 131455656, ugt5g1 (131457197), 131457701, 131458461, 131458466, 131458473, 131458794, 131458795, 131459125, 131459306, 131459307, 131459511, 131459512, 131459513, 131463495, 131463649, 131464552, 131464666, 131469456, 131469728.
Step 3: beta-D-Glucuronoside <=> D-Glucuronate. H2O + beta-D-Glucuronoside <=> D-Glucuronate + Alcohol (R01478, EC 3.2.1.31). Catalysed by beta-glucuronidase: gusb (131458743); klotho: kl (131458060).
Step 4: D-Glucuronate <=> L-Gulonate. L-Gulonate + NADP+ <=> D-Glucuronate + NADPH + H+ (R01481, EC 1.1.1.2). Catalysed by alcohol dehydrogenase (NADP+): akr1a1a (131464023), akr1a1b (131465077).
Step 5: L-Gulonate <=> 3-Dehydro-L-gulonate. L-Gulonate + NAD+ <=> 3-Dehydro-L-gulonate + NADH + H+ (R02640, EC 1.1.1.45). Catalysed by L-gulonate 3-dehydrogenase: cryl1 (131476155).
Step 6: 3-Dehydro-L-gulonate <=> L-Xylulose. Reaction R01905. No gene is listed for this step.
Step 7: L-Xylulose <=> Xylitol. Xylitol + NADP+ <=> L-Xylulose + NADPH + H+ (R01904, EC 1.1.1.10). Catalysed by L-xylulose reductase: 131448668, 131448669.
Step 8: Xylitol <=> D-Xylulose. Xylitol + NAD+ <=> D-Xylulose + NADH + H+ (R01896, EC 1.1.1.14). Catalysed by L-iditol 2-dehydrogenase: sord (131459641).
Step 9: D-Xylulose <=> D-Xylulose 5-phosphate. ATP + D-Xylulose <=> ADP + D-Xylulose 5-phosphate (R01639, EC 2.7.1.17). Catalysed by xylulokinase: xylb (131470369).

Heparan sulfate degradation (module M00078, complete in this genome):
Step 1: Heparan sulfate <=> (GlcA)2 (GlcN)1 (GlcNAc)1 (LIdoA)1 (S)4. Heparan sulfate + H2O <=> Heparan sulfate + G13034 (R07811, EC 3.2.1.166, 3.2.1.-). Catalysed by heparanase: hpse (131445915); heparanase 2: hpse2 (131474384).
Step 2: (GlcA)2 (GlcN)1 (GlcNAc)1 (LIdoA)1 (S)4 <=> (GlcA)2 (GlcN)1 (GlcNAc)1 (LIdoA)1 (S)3. G13034 + H2O <=> G13035 + Sulfate (R07812, EC 3.1.6.13). Catalysed by iduronate 2-sulfatase: ids (131472056).
Step 3: (GlcA)2 (GlcN)1 (GlcNAc)1 (LIdoA)1 (S)3 <=> (GlcA)2 (GlcN)1 (GlcNAc)1 (S)3. G13035 + H2O <=> G13036 + L-Iduronic acid (R07813, EC 3.2.1.76). Catalysed by L-iduronidase: idua (131464390).
Step 4: (GlcA)2 (GlcN)1 (GlcNAc)1 (S)3 <=> (GlcA)2 (GlcN)1 (GlcNAc)1 (S)2. G13036 + H2O <=> G13037 + Sulfate (R07814, EC 3.10.1.1). Catalysed by N-sulfoglucosamine sulfohydrolase: sgsh (131466954).
Step 5: (GlcA)2 (GlcN)1 (GlcNAc)1 (S)2 <=> (GlcA)2 (GlcNAc)2 (S)2. Acetyl-CoA + G13037 <=> CoA + G13038 (R07815, EC 2.3.1.78). Catalysed by heparan-alpha-glucosaminide N-acetyltransferase: hgsnat (131466451), si:dkey-192p21.6 (131473547).
Step 6: (GlcA)2 (GlcNAc)2 (S)2 <=> (GlcA)2 (GlcNAc)1 (S)2. G13038 + H2O <=> G13039 + N-Acetyl-D-glucosamine (R07816, EC 3.2.1.50). Catalysed by alpha-N-acetylglucosaminidase: naglu (131448430).
Step 7: (GlcA)2 (GlcNAc)1 (S)2 <=> (GlcA)2 (GlcNAc)1 (S)1. Reaction R07817. No gene is listed for this step.
Step 8: (GlcA)2 (GlcNAc)1 (S)1 <=> (GlcA)1 (GlcNAc)1 (S)1. G13040 + H2O <=> G09660 + D-Glucuronate (R07818, EC 3.2.1.31). Catalysed by beta-glucuronidase: gusb.
Step 9: (GlcA)1 (GlcNAc)1 (S)1 <=> (GlcA)1 (GlcNAc)1. G09660 + H2O <=> G02632 + Sulfate (R07819, EC 3.1.6.14). Catalysed by N-acetylglucosamine-6-sulfatase: gnsb (131446631), gnsa (131455804).

beta-Oxidation, peroxisome, VLCFA (module M00861, complete in this genome):
Step 1: (6Z,9Z,12Z,15Z,18Z,21Z)-Tetracosahexaenoyl-CoA => (2E,6Z,9Z,12Z,15Z,18Z,21Z)-Tetracosaheptaenoyl-CoA. (6Z,9Z,12Z,15Z,18Z,21Z)-Tetracosahexaenoyl-CoA + Oxygen <=> (2E,6Z,9Z,12Z,15Z,18Z,21Z)-Tetracosaheptaenoyl-CoA + Hydrogen peroxide (R07934, EC 1.3.3.6). Catalysed by acyl-CoA oxidase: acox3, acox1.
Step 2: (2E,6Z,9Z,12Z,15Z,18Z,21Z)-Tetracosaheptaenoyl-CoA => (3R,6Z,9Z,12Z,15Z,18Z,21Z)-3-Hydroxytetracosahexaenoyl-CoA. (3R,6Z,9Z,12Z,15Z,18Z,21Z)-3-Hydroxytetracosahexaenoyl-CoA <=> (2E,6Z,9Z,12Z,15Z,18Z,21Z)-Tetracosaheptaenoyl-CoA + H2O (R07935, EC 4.2.1.119). Catalysed by (3R)-3-hydroxyacyl-CoA dehydrogenase / 3a,7a,12a-trihydroxy-5b-cholest-24-enoyl-CoA hydratase / enoyl-CoA hydratase 2: hsd17b4 (131464359).
Step 3: (3R,6Z,9Z,12Z,15Z,18Z,21Z)-3-Hydroxytetracosahexaenoyl-CoA => (6Z,9Z,12Z,15Z,18Z,21Z)-3-Oxotetracosahexaenoyl-CoA. (3R,6Z,9Z,12Z,15Z,18Z,21Z)-3-Hydroxytetracosahexaenoyl-CoA + NAD+ <=> (6Z,9Z,12Z,15Z,18Z,21Z)-3-Oxotetracosahexaenoyl-CoA + NADH + H+ (R07936, EC 1.1.1.-). Catalysed by (3R)-3-hydroxyacyl-CoA dehydrogenase / 3a,7a,12a-trihydroxy-5b-cholest-24-enoyl-CoA hydratase / enoyl-CoA hydratase 2: hsd17b4.
Step 4: (6Z,9Z,12Z,15Z,18Z,21Z)-3-Oxotetracosahexaenoyl-CoA => (4Z,7Z,10Z,13Z,16Z,19Z)-Docosahexaenoyl-CoA. (4Z,7Z,10Z,13Z,16Z,19Z)-Docosahexaenoyl-CoA + Acetyl-CoA <=> CoA + (6Z,9Z,12Z,15Z,18Z,21Z)-3-Oxotetracosahexaenoyl-CoA (R07937, EC 2.3.1.16, 2.3.1.176). Catalysed by acetyl-CoA acyltransferase 1: acaa1; sterol carrier protein 2: scp2a (131466102).
Step 5: New starting compound: (6Z,9Z,12Z,15Z,18Z)-Tetracosapentaenoyl-CoA => (2E,6Z,9Z,12Z,15Z,18Z)-Tetracosahexaenoyl-CoA. (6Z,9Z,12Z,15Z,18Z)-Tetracosapentaenoyl-CoA + Oxygen <=> (2E,6Z,9Z,12Z,15Z,18Z)-Tetracosahexaenoyl-CoA + Hydrogen peroxide (R07950, EC 1.3.3.6). Catalysed by acyl-CoA oxidase: acox3, acox1.
Step 6: (2E,6Z,9Z,12Z,15Z,18Z)-Tetracosahexaenoyl-CoA => (3R,6Z,9Z,12Z,15Z,18Z)-3-Hydroxytetracosapentaenoyl-CoA. (3R,6Z,9Z,12Z,15Z,18Z)-3-Hydroxytetracosapentaenoyl-CoA <=> (2E,6Z,9Z,12Z,15Z,18Z)-Tetracosahexaenoyl-CoA + H2O (R07951, EC 4.2.1.119). Catalysed by (3R)-3-hydroxyacyl-CoA dehydrogenase / 3a,7a,12a-trihydroxy-5b-cholest-24-enoyl-CoA hydratase / enoyl-CoA hydratase 2: hsd17b4.
Step 7: (3R,6Z,9Z,12Z,15Z,18Z)-3-Hydroxytetracosapentaenoyl-CoA => (6Z,9Z,12Z,15Z,18Z)-3-Oxotetracosapentaenoyl-CoA. (3R,6Z,9Z,12Z,15Z,18Z)-3-Hydroxytetracosapentaenoyl-CoA + NAD+ <=> (6Z,9Z,12Z,15Z,18Z)-3-Oxotetracosapentaenoyl-CoA + NADH + H+ (R07952, EC 1.1.1.-). Catalysed by (3R)-3-hydroxyacyl-CoA dehydrogenase / 3a,7a,12a-trihydroxy-5b-cholest-24-enoyl-CoA hydratase / enoyl-CoA hydratase 2: hsd17b4.
Step 8: (6Z,9Z,12Z,15Z,18Z)-3-Oxotetracosapentaenoyl-CoA => (4Z,7Z,10Z,13Z,16Z)-Docosapentaenoyl-CoA. (4Z,7Z,10Z,13Z,16Z)-Docosapentaenoyl-CoA + Acetyl-CoA <=> CoA + (6Z,9Z,12Z,15Z,18Z)-3-Oxotetracosapentaenoyl-CoA (R07953, EC 2.3.1.16, 2.3.1.176). Catalysed by acetyl-CoA acyltransferase 1: acaa1; sterol carrier protein 2: scp2a.

Heme biosynthesis, animals and fungi, glycine => heme (module M00868, complete in this genome):
Step 1: Glycine <=> 5-Aminolevulinate. Succinyl-CoA + Glycine <=> 5-Aminolevulinate + CoA + CO2 (R00830, EC 2.3.1.37). Catalysed by 5-aminolevulinate synthase: alas1 (131461466), 131469150, alas2 (131469180).
Step 2: 5-Aminolevulinate <=> Porphobilinogen. 2 5-Aminolevulinate <=> Porphobilinogen + 2 H2O (R00036, EC 4.2.1.24). Catalysed by porphobilinogen synthase: alad (131446535).
Step 3: Porphobilinogen <=> Hydroxymethylbilane. 4 Porphobilinogen + H2O <=> Hydroxymethylbilane + 4 Ammonia (R00084, EC 2.5.1.61). Catalysed by hydroxymethylbilane synthase: 131462744.
Step 4: Hydroxymethylbilane <=> Uroporphyrinogen III. Hydroxymethylbilane <=> Uroporphyrinogen III + H2O (R03165, EC 4.2.1.75). Catalysed by uroporphyrinogen-III synthase: uros (131448065).
Step 5: Uroporphyrinogen III <=> Coproporphyrinogen III. Uroporphyrinogen III <=> Coproporphyrinogen III + 4 CO2 (R03197, EC 4.1.1.37). Catalysed by uroporphyrinogen decarboxylase: urod (131468439).
Step 6: Coproporphyrinogen III <=> Protoporphyrinogen IX. Coproporphyrinogen III + Oxygen <=> Protoporphyrinogen IX + 2 CO2 + 2 H2O (R03220, EC 1.3.3.3). Catalysed by coproporphyrinogen III oxidase: cpox (131465292).
Step 7: Protoporphyrinogen IX <=> Protoporphyrin. Protoporphyrinogen IX + 3 Oxygen <=> Protoporphyrin + 3 Hydrogen peroxide (R03222, EC 1.3.3.4). Catalysed by protoporphyrinogen/coproporphyrinogen III oxidase: ppox (131471587).
Step 8: Protoporphyrin <=> Heme. Protoporphyrin + Fe2+ <=> Heme + 2 H+ (R00310, EC 4.98.1.1). Catalysed by protoporphyrin/coproporphyrin ferrochelatase: fech (131446493).

NAD biosynthesis, tryptophan => quinolinate => NAD (module M00912, complete in this genome):
Step 1: L-Tryptophan <=> L-Formylkynurenine. L-Tryptophan + Oxygen <=> L-Formylkynurenine (R00678, EC 1.13.11.11, 1.13.11.52). Catalysed by tryptophan 2,3-dioxygenase: tdo2a (131473074); indoleamine 2,3-dioxygenase: ido1 (131464225), 131474228.
Step 2: L-Formylkynurenine <=> L-Kynurenine. L-Formylkynurenine + H2O <=> Formate + L-Kynurenine (R01959, EC 3.5.1.9). Catalysed by arylformamidase: afmid (131466901).
Step 3: L-Kynurenine <=> 3-Hydroxy-L-kynurenine. L-Kynurenine + Oxygen + NADPH + H+ <=> 3-Hydroxy-L-kynurenine + NADP+ + H2O (R01960, EC 1.14.13.9). Catalysed by kynurenine 3-monooxygenase: 131474377.
Step 4: 3-Hydroxy-L-kynurenine <=> 3-Hydroxyanthranilate. 3-Hydroxy-L-kynurenine + H2O <=> 3-Hydroxyanthranilate + L-Alanine (R02668, EC 3.7.1.3). Catalysed by kynureninase: kynu (131448356).
Step 5: 3-Hydroxyanthranilate <=> 2-Amino-3-carboxymuconate semialdehyde. 3-Hydroxyanthranilate + Oxygen <=> 2-Amino-3-carboxymuconate semialdehyde (R02665, EC 1.13.11.6). Catalysed by 3-hydroxyanthranilate 3,4-dioxygenase: haao (131474112).
Step 6: 2-Amino-3-carboxymuconate semialdehyde <=> Quinolinate. Quinolinate + H2O <=> 2-Amino-3-carboxymuconate semialdehyde (R04293). Non-enzymatic.
Step 7: Quinolinate <=> Nicotinate D-ribonucleotide. Nicotinate D-ribonucleotide + Diphosphate + CO2 <=> Quinolinate + 5-Phospho-alpha-D-ribose 1-diphosphate (R03348, EC 2.4.2.19). Catalysed by nicotinate-nucleotide pyrophosphorylase (carboxylating): 131467034.
Step 8: Nicotinate D-ribonucleotide <=> Deamino-NAD+. ATP + Nicotinate D-ribonucleotide <=> Diphosphate + Deamino-NAD+ (R03005, EC 2.7.7.1, 2.7.7.18). Catalysed by nicotinamide mononucleotide adenylyltransferase: nmnat2 (131462576), nmnat1 (131468206).
Step 9: Deamino-NAD+ <=> NAD+. ATP + Deamino-NAD+ + L-Glutamine + H2O <=> AMP + Diphosphate + NAD+ + L-Glutamate (R00257, EC 6.3.5.1). Catalysed by NAD+ synthase (glutamine-hydrolysing): nadsyn1 (131460055).

Ubiquinone biosynthesis, eukaryotes, 4-hydroxybenzoate + polyprenyl-PP => ubiquinone (module M00128, complete in this genome):
Step 1: 4-Hydroxybenzoate + all-trans-Polyprenyl diphosphate <=> 4-Hydroxy-3-polyprenylbenzoate. all-trans-Polyprenyl diphosphate + 4-Hydroxybenzoate <=> 4-Hydroxy-3-polyprenylbenzoate + Diphosphate (R05000, EC 2.5.1.39). Catalysed by 4-hydroxybenzoate polyprenyltransferase: coq2 (131464097).
Step 2: 4-Hydroxy-3-polyprenylbenzoate <=> 3,4-Dihydroxy-5-polyprenylbenzoate. 4-Hydroxy-3-polyprenylbenzoate + 2 Reduced [2Fe-2S] ferredoxin + Oxygen + 2 H+ <=> 3,4-Dihydroxy-5-polyprenylbenzoate + 2 Oxidized [2Fe-2S] ferredoxin + H2O (R08770, EC 1.14.15.45). Catalysed by 4-hydroxy-3-polyprenylbenzoate 5-hydroxylase / 2-methoxy-6-polyprenylphenol 4-hydroxylase: coq6 (131444608).
Step 3: 3,4-Dihydroxy-5-polyprenylbenzoate <=> 3-Methoxy-4-hydroxy-5-polyprenylbenzoate. 3,4-Dihydroxy-5-polyprenylbenzoate + S-Adenosyl-L-methionine <=> 3-Methoxy-4-hydroxy-5-polyprenylbenzoate + S-Adenosyl-L-homocysteine (R08771, EC 2.1.1.114). Catalysed by polyprenyldihydroxybenzoate methyltransferase / 3-demethylubiquinol 3-O-methyltransferase: coq3 (131471637).
Step 4: 3-Methoxy-4-hydroxy-5-polyprenylbenzoate <=> 2-Polyprenyl-6-methoxyphenol. 3-Methoxy-4-hydroxy-5-polyprenylbenzoate <=> 2-Polyprenyl-6-methoxyphenol + CO2 (R08772, EC 4.1.1.130). Catalysed by 4-hydroxy-3-methoxy-5-polyprenylbenzoate decarboxylase: coq4 (131445854).
Step 5: 2-Polyprenyl-6-methoxyphenol <=> 2-Methoxy-6-all-trans-polyprenyl-1,4-benzoquinol. 2-Polyprenyl-6-methoxyphenol + 2 Reduced [2Fe-2S] ferredoxin + Oxygen + 2 H+ <=> 2-Methoxy-6-all-trans-polyprenyl-1,4-benzoquinol + 2 Oxidized [2Fe-2S] ferredoxin + H2O (R13426, EC 1.14.15.46). Catalysed by 4-hydroxy-3-polyprenylbenzoate 5-hydroxylase / 2-methoxy-6-polyprenylphenol 4-hydroxylase: coq6.
Step 6: 2-Methoxy-6-all-trans-polyprenyl-1,4-benzoquinol <=> 5-Methoxy-2-methyl-3-(all-trans-polyprenyl)benzene-1,4-diol. S-Adenosyl-L-methionine + 2-Methoxy-6-all-trans-polyprenyl-1,4-benzoquinol <=> S-Adenosyl-L-homocysteine + 5-Methoxy-2-methyl-3-(all-trans-polyprenyl)benzene-1,4-diol (R09737, EC 2.1.1.201). Catalysed by 2-methoxy-6-polyprenyl-1,4-benzoquinol methylase: coq5 (131463472).
Step 7: 5-Methoxy-2-methyl-3-(all-trans-polyprenyl)benzene-1,4-diol => 2-Polyprenyl-3-methyl-6-methoxy-1,4-benzoquinone. Reaction R13456. No gene is listed for this step.
Step 8: 2-Polyprenyl-3-methyl-6-methoxy-1,4-benzoquinone <=> 2-Polyprenyl-3-methyl-5-hydroxy-6-methoxy-1,4-benzoquinone. 2-Polyprenyl-3-methyl-6-methoxy-1,4-benzoquinone + NADH + Oxygen <=> 2-Polyprenyl-3-methyl-5-hydroxy-6-methoxy-1,4-benzoquinone + NAD+ + H2O (R13408, EC 1.14.13.253). Catalysed by 3-demethoxyubiquinone 3-hydroxylase (NADH): coq7 (131466347).
Step 9: 2-Polyprenyl-3-methyl-5-hydroxy-6-methoxy-1,4-benzoquinone <=> Ubiquinone. 2-Polyprenyl-3-methyl-5-hydroxy-6-methoxy-1,4-benzoquinone + S-Adenosyl-L-methionine <=> Ubiquinone + S-Adenosyl-L-homocysteine (R08781, EC 2.1.1.64). Catalysed by polyprenyldihydroxybenzoate methyltransferase / 3-demethylubiquinol 3-O-methyltransferase: coq3.

Tryptophan metabolism, tryptophan => kynurenine => 2-aminomuconate (module M00038, complete in this genome):
Step 1: L-Tryptophan <=> L-Formylkynurenine. Reaction R00678 (tdo2a, ido1, 131474228), as in step 1 of module M00912.
Step 2: L-Formylkynurenine <=> L-Kynurenine. Reaction R01959 (afmid), as in step 2 of module M00912.
Step 3: L-Kynurenine <=> 3-Hydroxy-L-kynurenine. Reaction R01960 (131474377), as in step 3 of module M00912.
Step 4: 3-Hydroxy-L-kynurenine <=> 3-Hydroxyanthranilate. Reaction R02668 (kynu), as in step 4 of module M00912.
Step 5: 3-Hydroxyanthranilate <=> 2-Amino-3-carboxymuconate semialdehyde. Reaction R02665 (haao), as in step 5 of module M00912.
Step 6: 2-Amino-3-carboxymuconate semialdehyde <=> 2-Aminomuconate semialdehyde. 2-Amino-3-carboxymuconate semialdehyde <=> 2-Aminomuconate semialdehyde + CO2 (R04323, EC 4.1.1.45). Catalysed by aminocarboxymuconate-semialdehyde decarboxylase: acmsd (131455298).
Step 7: 2-Aminomuconate semialdehyde <=> 2-Aminomuconate. 2-Aminomuconate semialdehyde + NAD+ + H2O <=> 2-Aminomuconate + H+ + NADH (R03889, EC 1.2.1.32). Catalysed by aminomuconate-semialdehyde dehydrogenase: aldh8a1 (131443298).

C5 isoprenoid biosynthesis, mevalonate pathway (module M00095, complete in this genome):
Step 1: Acetyl-CoA <=> Acetoacetyl-CoA. Reaction R00238 (acat2, acat1, acaa2, hadhb, acaa1), as in step 28 of module M00087.
Step 2: Acetoacetyl-CoA + Acetyl-CoA <=> (S)-3-Hydroxy-3-methylglutaryl-CoA. (S)-3-Hydroxy-3-methylglutaryl-CoA + CoA <=> Acetyl-CoA + H2O + Acetoacetyl-CoA (R01978, EC 2.3.3.10). Catalysed by hydroxymethylglutaryl-CoA synthase: hmgcs1 (131446604).
Step 3: (S)-3-Hydroxy-3-methylglutaryl-CoA <=> (R)-Mevalonate. (R)-Mevalonate + CoA + 2 NADP+ <=> (S)-3-Hydroxy-3-methylglutaryl-CoA + 2 NADPH + 2 H+ (R02082, EC 1.1.1.34). Catalysed by hydroxymethylglutaryl-CoA reductase (NADPH): 131445892, hmgcra (131464410).
Step 4: (R)-Mevalonate <=> (R)-5-Phosphomevalonate. ATP + (R)-Mevalonate <=> ADP + (R)-5-Phosphomevalonate (R02245, EC 2.7.1.36). Catalysed by mevalonate kinase: mvk (131463429).
Step 5: (R)-5-Phosphomevalonate <=> (R)-5-Diphosphomevalonate. ATP + (R)-5-Phosphomevalonate <=> ADP + (R)-5-Diphosphomevalonate (R03245, EC 2.7.4.2). Catalysed by phosphomevalonate kinase: pmvk (131471010).
Step 6: (R)-5-Diphosphomevalonate <=> Isopentenyl diphosphate. ATP + (R)-5-Diphosphomevalonate <=> ADP + Orthophosphate + Isopentenyl diphosphate + CO2 (R01121, EC 4.1.1.33). Catalysed by diphosphomevalonate decarboxylase: mvda (131460114).
Step 7: Isopentenyl diphosphate <=> Dimethylallyl diphosphate (R01123, EC 5.3.3.2). Catalysed by isopentenyl-diphosphate Delta-isomerase: idi1 (131471519).

Purine degradation, xanthine => urea (module M00546, complete in this genome):
Step 1: Xanthine <=> Urate. Reaction R02103 (xdh), as in step 7 of module M00958. Alternatively: Reaction R02107 (xdh), as in step 7 of module M00958.
Step 2: Urate <=> 5-Hydroxyisourate. Urate + Oxygen + H2O <=> 5-Hydroxyisourate + Hydrogen peroxide (R02106, EC 1.7.3.3). Catalysed by urate oxidase: uox (131465247).
Step 3: 5-Hydroxyisourate <=> 5-Hydroxy-2-oxo-4-ureido-2,5-dihydro-1H-imidazole-5-carboxylate. 5-Hydroxyisourate + H2O <=> 5-Hydroxy-2-oxo-4-ureido-2,5-dihydro-1H-imidazole-5-carboxylate (R06601, EC 3.5.2.17). Catalysed by 5-hydroxyisourate hydrolase: 131459745, urahb (131470619).
Step 4: 5-Hydroxy-2-oxo-4-ureido-2,5-dihydro-1H-imidazole-5-carboxylate <=> (S)-Allantoin. 5-Hydroxy-2-oxo-4-ureido-2,5-dihydro-1H-imidazole-5-carboxylate <=> (S)-Allantoin + CO2 (R06604, EC 4.1.1.97). Catalysed by 2-oxo-4-hydroxy-4-carboxy-5-ureidoimidazoline decarboxylase: urad (131463750).
Step 5: (S)-Allantoin <=> Allantoate. (S)-Allantoin + H2O <=> Allantoate (R02425, EC 3.5.2.5). Catalysed by allantoinase: zgc:103559 (131465127).
Step 6: Allantoate <=> Urea. Allantoate + H2O <=> (S)-Ureidoglycolate + Urea (R02422, EC 3.5.3.4). Catalysed by allantoicase: allc (131443408).

Steroid hormone biosynthesis, cholesterol => pregnenolone => progesterone (module M00107, complete in this genome):
Step 1: Cholesterol <=> 20alpha-Hydroxycholesterol. Cholesterol + Oxygen + 2 H+ + 2 Reduced adrenal ferredoxin <=> 20alpha-Hydroxycholesterol + H2O + 2 Oxidized adrenal ferredoxin (R01454, EC 1.14.15.6). Catalysed by cholesterol monooxygenase (side-chain-cleaving): 131470306.
Step 2: 20alpha-Hydroxycholesterol <=> 20alpha,22beta-Dihydroxycholesterol. 20alpha-Hydroxycholesterol + Oxygen + 2 Reduced adrenal ferredoxin + 2 H+ <=> 20alpha,22beta-Dihydroxycholesterol + H2O + 2 Oxidized adrenal ferredoxin (R04854, EC 1.14.15.6). Catalysed by cholesterol monooxygenase (side-chain-cleaving): 131470306.
Step 3: From the substrate of step 1: Cholesterol <=> 22(R)-Hydroxycholesterol. Cholesterol + Oxygen + 2 Reduced adrenal ferredoxin + 2 H+ <=> 22(R)-Hydroxycholesterol + H2O + 2 Oxidized adrenal ferredoxin (R02723, EC 1.14.15.6). Catalysed by cholesterol monooxygenase (side-chain-cleaving): 131470306.
Step 4: 22(R)-Hydroxycholesterol <=> 20alpha,22beta-Dihydroxycholesterol. 22(R)-Hydroxycholesterol + Oxygen + 2 Reduced adrenal ferredoxin + 2 H+ <=> 20alpha,22beta-Dihydroxycholesterol + H2O + 2 Oxidized adrenal ferredoxin (R04855, EC 1.14.15.6). Catalysed by cholesterol monooxygenase (side-chain-cleaving): 131470306.
Step 5: 20alpha,22beta-Dihydroxycholesterol <=> Pregnenolone. 20alpha,22beta-Dihydroxycholesterol + Oxygen + 2 Reduced adrenal ferredoxin + 2 H+ <=> 4-Methylpentanal + Pregnenolone + 2 H2O + 2 Oxidized adrenal ferredoxin (R03933, EC 1.14.15.6). Catalysed by cholesterol monooxygenase (side-chain-cleaving): 131470306.
Step 6: Pregnenolone <=> Progesterone. Pregnenolone + NAD+ <=> Progesterone + NADH + H+ (R02216, EC 1.1.1.145, 5.3.3.1). Catalysed by 3beta-hydroxy-Delta5-steroid dehydrogenase / steroid Delta-isomerase: hsd3b1 (131475547).

C19/C18-Steroid hormone biosynthesis, pregnenolone => androstenedione => estrone (module M00110, complete in this genome):
Step 1: Pregnenolone <=> 17alpha-Hydroxypregnenolone. Pregnenolone + [Reduced NADPH---hemoprotein reductase] + Oxygen <=> 17alpha-Hydroxypregnenolone + [Oxidized NADPH---hemoprotein reductase] + H2O (R03783, EC 1.14.14.19). Catalysed by steroid 17alpha-monooxygenase / 17alpha-hydroxyprogesterone deacetylase: 131456340, cyp17a1 (131473509).
Step 2: 17alpha-Hydroxypregnenolone <=> Dehydroepiandrosterone. 17alpha-Hydroxypregnenolone + [Reduced NADPH---hemoprotein reductase] + Oxygen <=> Dehydroepiandrosterone + Acetate + [Oxidized NADPH---hemoprotein reductase] + H2O (R08517, EC 1.14.14.32). Catalysed by steroid 17alpha-monooxygenase / 17alpha-hydroxyprogesterone deacetylase: 131456340, cyp17a1.
Step 3: Dehydroepiandrosterone <=> Androstenedione. Dehydroepiandrosterone + NAD+ <=> Androstenedione + NADH + H+ (R01837, EC 1.1.1.145, 5.3.3.1). Catalysed by 3beta-hydroxy-Delta5-steroid dehydrogenase / steroid Delta-isomerase: hsd3b1.
Step 4: Androstenedione <=> 19-Hydroxyandrost-4-ene-3,17-dione. Androstenedione + [Reduced NADPH---hemoprotein reductase] + Oxygen <=> 19-Hydroxyandrost-4-ene-3,17-dione + [Oxidized NADPH---hemoprotein reductase] + H2O (R01840, EC 1.14.14.14). Catalysed by aromatase: cyp19a1a (131459431), cyp19a1b (131469705).
Step 5: 19-Hydroxyandrost-4-ene-3,17-dione <=> 19-Oxoandrost-4-ene-3,17-dione. 19-Hydroxyandrost-4-ene-3,17-dione + [Reduced NADPH---hemoprotein reductase] + Oxygen <=> 19-Oxoandrost-4-ene-3,17-dione + [Oxidized NADPH---hemoprotein reductase] + 2 H2O (R04759, EC 1.14.14.14). Catalysed by aromatase: cyp19a1a, cyp19a1b.
Step 6: 19-Oxoandrost-4-ene-3,17-dione <=> Estrone. 19-Oxoandrost-4-ene-3,17-dione + Oxygen + [Reduced NADPH---hemoprotein reductase] <=> Estrone + Formate + [Oxidized NADPH---hemoprotein reductase] + H2O (R02351, EC 1.14.14.14). Catalysed by aromatase: cyp19a1a, cyp19a1b.

Pyrimidine degradation, uracil => beta-alanine, thymine => 3-aminoisobutanoate (module M00046, complete in this genome):
Step 1: Uracil <=> 5,6-Dihydrouracil. 5,6-Dihydrouracil + NADP+ <=> Uracil + NADPH + H+ (R00978, EC 1.3.1.2). Catalysed by dihydropyrimidine dehydrogenase (NADP+): 131459590.
Step 2: 5,6-Dihydrouracil <=> 3-Ureidopropionate. 5,6-Dihydrouracil + H2O <=> 3-Ureidopropionate (R02269, EC 3.5.2.2). Catalysed by dihydropyrimidinase: dpys (131470743).
Step 3: 3-Ureidopropionate <=> beta-Alanine. 3-Ureidopropionate + H2O <=> beta-Alanine + CO2 + Ammonia (R00905, EC 3.5.1.6). Catalysed by beta-ureidopropionase: upb1 (131464000).
Step 4: New starting compound: Thymine <=> (R)-5,6-Dihydrothymine. (R)-5,6-Dihydrothymine + NADP+ <=> Thymine + NADPH + H+ (R01415, EC 1.3.1.2). Catalysed by dihydropyrimidine dehydrogenase (NADP+): 131459590.
Step 5: (R)-5,6-Dihydrothymine <=> (R)-3-Ureidoisobutyrate. (R)-5,6-Dihydrothymine + H2O <=> (R)-3-Ureidoisobutyrate (R03055, EC 3.5.2.2). Catalysed by dihydropyrimidinase: dpys.
Step 6: (R)-3-Ureidoisobutyrate <=> (R)-3-Amino-2-methylpropanoate. (R)-3-Ureidoisobutyrate + H2O <=> (R)-3-Amino-2-methylpropanoate + CO2 + Ammonia (R04666, EC 3.5.1.6). Catalysed by beta-ureidopropionase: upb1.

Tyrosine degradation, tyrosine => homogentisate (module M00044, complete in this genome):
Step 1: L-Tyrosine <=> 3-(4-Hydroxyphenyl)pyruvate. L-Tyrosine + 2-Oxoglutarate <=> 3-(4-Hydroxyphenyl)pyruvate + L-Glutamate (R00734, EC 2.6.1.1, 2.6.1.5). Catalysed by tyrosine aminotransferase: tat; aspartate aminotransferase, cytoplasmic: 131467537, got1 (131474385); aspartate aminotransferase, mitochondrial: got2b (131460020). Alternatively: L-Tyrosine + H2O + Oxygen <=> 3-(4-Hydroxyphenyl)pyruvate + Ammonia + Hydrogen peroxide (R00729, EC 1.4.3.2). Catalysed by L-amino-acid oxidase: 131456808, il4i1 (131462881).
Step 2: 3-(4-Hydroxyphenyl)pyruvate <=> Homogentisate. 3-(4-Hydroxyphenyl)pyruvate + Oxygen <=> Homogentisate + CO2 (R02521, EC 1.13.11.27). Catalysed by 4-hydroxyphenylpyruvate dioxygenase: hpda (131458922), hpdb (131463599).
Step 3: Homogentisate <=> 4-Maleylacetoacetate. Homogentisate + Oxygen <=> 4-Maleylacetoacetate (R02519, EC 1.13.11.5). Catalysed by homogentisate 1,2-dioxygenase: hgd (131472934).
Step 4: 4-Maleylacetoacetate <=> 4-Fumarylacetoacetate (R03181, EC 5.2.1.2). Catalysed by maleylacetoacetate isomerase: gstz1 (131444889).
Step 5: 4-Fumarylacetoacetate <=> Acetoacetate + Fumarate. Acetoacetate + Fumarate <=> 4-Fumarylacetoacetate + H2O (R01364, EC 3.7.1.2). Catalysed by fumarylacetoacetase: fah (131459721).

Tetrahydrobiopterin biosynthesis, GTP => BH4 (module M00842, complete in this genome):
Step 1: GTP <=> Formamidopyrimidine nucleoside triphosphate. GTP + H2O <=> Formamidopyrimidine nucleoside triphosphate (R00428, EC 3.5.4.16). Catalysed by GTP cyclohydrolase IA: gch2 (131449086), gch1 (131459626), 131465690, 131465691, 131465732.
Step 2: Formamidopyrimidine nucleoside triphosphate <=> 2,5-Diaminopyrimidine nucleoside triphosphate. Formamidopyrimidine nucleoside triphosphate + H2O <=> 2,5-Diaminopyrimidine nucleoside triphosphate + Formate (R05046, EC 3.5.4.16). Catalysed by GTP cyclohydrolase IA: gch2, gch1, 131465690, 131465691, 131465732.
Step 3: 2,5-Diaminopyrimidine nucleoside triphosphate <=> 2,5-Diamino-6-(5'-triphosphoryl-3',4'-trihydroxy-2'-oxopentyl)-amino-4-oxopyrimidine (R05048, EC 3.5.4.16). Catalysed by GTP cyclohydrolase IA: gch2, gch1, 131465690, 131465691, 131465732.
Step 4: 2,5-Diamino-6-(5'-triphosphoryl-3',4'-trihydroxy-2'-oxopentyl)-amino-4-oxopyrimidine <=> 7,8-Dihydroneopterin 3'-triphosphate. 7,8-Dihydroneopterin 3'-triphosphate + H2O <=> 2,5-Diamino-6-(5'-triphosphoryl-3',4'-trihydroxy-2'-oxopentyl)-amino-4-oxopyrimidine (R04639, EC 3.5.4.16). Catalysed by GTP cyclohydrolase IA: gch2, gch1, 131465690, 131465691, 131465732.
Step 5: 7,8-Dihydroneopterin 3'-triphosphate <=> 6-Pyruvoyltetrahydropterin. 7,8-Dihydroneopterin 3'-triphosphate <=> 6-Pyruvoyltetrahydropterin + Triphosphate (R04286, EC 4.2.3.12). Catalysed by 6-pyruvoyltetrahydropterin/6-carboxytetrahydropterin synthase: pts (131448098).
Step 6: 6-Pyruvoyltetrahydropterin <=> Tetrahydrobiopterin. Tetrahydrobiopterin + 2 NADP+ <=> 6-Pyruvoyltetrahydropterin + 2 NADPH + 2 H+ (R08208, EC 1.1.1.153). Catalysed by sepiapterin reductase: spra (131445951), sprb (131464169).

Pyrimidine deoxyribonucleotide biosynthesis, UDP => dTTP (module M00938, complete in this genome):
Step 1: UDP <=> dUDP. Reaction R02018 (131458088, 131462503, 131443410, 131443412, rrm2b), as in step 7 of module M00053.
Step 2: dUDP <=> dUTP. Reaction R02331 (nme6, 131448056, nme7, nme3, 131475792, nme4, ak9), as in step 8 of module M00053.
Step 3: dUTP <=> dUMP. dUTP + H2O <=> dUMP + Diphosphate (R02100, EC 3.6.1.23). Catalysed by dUTP diphosphatase: dut (131459608).
Step 4: dUMP <=> dTMP. dUMP + 5,10-Methylenetetrahydrofolate <=> Dihydrofolate + dTMP (R02101, EC 2.1.1.45). Catalysed by thymidylate synthase: tyms (131468551).
Step 5: dTMP <=> dTDP. ATP + dTMP <=> ADP + dTDP (R02094, EC 2.7.4.9). Catalysed by dTMP kinase: dtymk (131465350).
Step 6: dTDP <=> dTTP. ATP + dTDP <=> ADP + dTTP (R02093, EC 2.7.4.6). Catalysed by nucleoside-diphosphate kinase: nme6, 131448056, nme7, nme3, 131475792, nme4; adenylate/nucleoside-diphosphate kinase: ak9.

C19-Steroid hormone biosynthesis, pregnenolone => testosterone => dihydrotestosterone (module M00976, complete in this genome):
Step 1: Pregnenolone <=> 17alpha-Hydroxypregnenolone. Reaction R03783 (131456340, cyp17a1), as in step 1 of module M00110.
Step 2: 17alpha-Hydroxypregnenolone <=> Dehydroepiandrosterone. Reaction R08517 (131456340, cyp17a1), as in step 2 of module M00110.
Step 3: Dehydroepiandrosterone <=> Androstenedione. Reaction R01837 (hsd3b1), as in step 3 of module M00110.
Step 4: Androstenedione <=> Testosterone. Testosterone + NAD+ <=> Androstenedione + NADH + H+ (R01836, EC 1.1.1.239). Catalysed by 17beta-estradiol 17-dehydrogenase / 3alpha(17beta)-hydroxysteroid dehydrogenase (NAD+): hsd17b2 (131469900); 17beta-estradiol 17-dehydrogenase / 3alpha(17beta)-hydroxysteroid dehydrogenase (NAD+) / 3-oxoacyl-[acyl-carrier protein] reductase alpha subunit: hsd17b8 (131447128). Alternatively: Testosterone + NADP+ <=> Androstenedione + NADPH + H+ (R01838, EC 1.1.1.64). Catalysed by testosterone 17beta-dehydrogenase (NADP+): hsd17b3 (131464179).
Step 5: Testosterone <=> Dihydrotestosterone. Dihydrotestosterone + NADP+ <=> Testosterone + NADPH + H+ (R02497, EC 1.3.1.22). Catalysed by 3-oxo-5-alpha-steroid 4-dehydrogenase 1: srd5a1 (131447964); 3-oxo-5-alpha-steroid 4-dehydrogenase 2: srd5a2a (131467104); 3-oxo-5-alpha-steroid 4-dehydrogenase 3 / polyprenol reductase: srd5a3 (131465834).

C21-Steroid hormone biosynthesis, progesterone => cortisol/cortisone (module M00109, complete in this genome):
Step 1: Progesterone <=> 17alpha-Hydroxyprogesterone. Progesterone + [Reduced NADPH---hemoprotein reductase] + Oxygen <=> 17alpha-Hydroxyprogesterone + [Oxidized NADPH---hemoprotein reductase] + H2O (R02211, EC 1.14.14.19). Catalysed by steroid 17alpha-monooxygenase / 17alpha-hydroxyprogesterone deacetylase: 131456340, cyp17a1.
